One subsystem of filtered-Reactions.tbl (DriesClose/Validation-PaRMMoSaHN), a genome-scale metabolic model of an organism or community that the file does not name: 3 reactions and 4 genes.

1. 3-oxoadipate:NAD+ oxidoreductase, EC 1.3.1.32
   H+ + NADH + Maleylacetate => NAD + 3-Oxoadipate  (cytosol)
   Genes: HFBJIN_04055 or HFBJIN_11770 or HFBJIN_13430 or HFBJIN_25270

2. 3-oxoadipate:NADP+ oxidoreductase, EC 1.3.1.32
   H+ + NADPH + Maleylacetate => NADP + 3-Oxoadipate  (cytosol)
   Genes: HFBJIN_04055 or HFBJIN_11770 or HFBJIN_13430 or HFBJIN_25270

3. maleylacetate reductase, EC 1.3.1.32
   H+ + NADH + 5-Methylmaleylacetate => NAD + 2-Methyl-3-oxoadipate  (cytosol)
   Genes: HFBJIN_04055 or HFBJIN_11770 or HFBJIN_13430 or HFBJIN_25270

Subsystem: 4-nitrophenol degradation II